Arnold2014_WT_Cntl_Loopless (HAHerrmann/FluxSamplingCol0Fum2): cysteine synthesis
Organism: Arabidopsis thaliana
6 reactions and 13 genes.

1. Ser O-acetyltransferase (SerAcT_c), EC 2.3.1.30
   Acetyl-Coenzyme A + Serine → CoA + O-Acetyl-L-serine  (cytosol)
   Genes: 6*(SERAT2;1 or ATSERAT3;1 or SERAT2;2 or SERAT3;2 or SERAT1;1)

2. Cys synthase (CysS_c), EC 2.5.1.47
   O-Acetyl-L-serine + Hydrogen sulfide → Cysteine + H+, proton + Acetate  (cytosol)
   Genes: 2*(OASA1 or OASA2)

3. Ser O-acetyltransferase (SerAcT_h), EC 2.3.1.30
   Acetyl-Coenzyme A + Serine → CoA + O-Acetyl-L-serine  (chloroplast)
   Genes: 6*(SERAT2;1 or SERAT2;2)

4. Cys synthase (CysS_h), EC 2.5.1.47
   Hydrogen sulfide + O-Acetyl-L-serine → H+, proton + Acetate + Cysteine  (chloroplast)
   Genes: 2*(CYSC1 or CS26 or OASA1 or OASB)

5. Ser O-acetyltransferase (SerAcT_m), EC 2.3.1.30
   Acetyl-Coenzyme A + Serine → CoA + O-Acetyl-L-serine  (mitochondrion)
   Genes: 6*(SERAT2;1 or SERAT2;2)

6. Cys synthase (CysS_m), EC 2.5.1.47
   Hydrogen sulfide + O-Acetyl-L-serine → Cysteine + H+, proton + Acetate  (mitochondrion)
   Genes: 2*(CYSC1 or CS26 or OASB or CYSD2)